Tetracycline biosynthesis in Chlamydophila pneumoniae CWL029
Subsystem of Path2Models BMID000000141287, a genome-scale metabolic model of Chlamydophila pneumoniae CWL029. It holds 1 reaction and 4 genes.
The model assigns no subsystems; reactions are grouped by the KEGG pathway of their KEGG reaction, so a group may be only a fragment of its pathway. Arrows are two-way because the pipeline did not curate directions.

1. Acetyl-CoA:carbon-dioxide ligase (ADP-forming) (MNXR358_i), EC 6.4.1.2
   H(+) + malonyl-CoA(5-) + ADP + phosphate ⇌ acetyl-CoA(4-) + ATP + bicarbonate  (intracellular)
   Genes: CPn0058 or CPn0182 or CPn0183 or CPn0414
   KEGG R00742